One subsystem of B_producta (DriesClose/Validation-PaRMMoSaHN), a genome-scale metabolic model of an organism or community that the file does not name: 10 reactions and 4 genes.

- 3-Hydroxypropanoyl-CoA <-> H2O + Acrylyl-CoA in the cytosol. 3-Hydroxypropionyl-CoA hydro-lyase (EC 4.2.1.116), encoded by OCPOBL_18980.
- H2O + 3-Hydroxypropanoyl-CoA -> 2 H+ + CoA + Hydracrylic acid in the cytosol. rxn02260 (EC 3.1.2.4), encoded by OCPOBL_18980.
- NAD + Hydracrylic acid <-> H+ + NADH + 3-Oxopropanoate in the cytosol. 3-hydroxypropanoate:NAD+ oxidoreductase (EC 1.1.1.59), encoded by OCPOBL_06500 or OCPOBL_14770.
- NAD + CoA + 3-Oxopropanoate -> CO2 + NADH + Acetyl-CoA in the cytosol. 3-Oxopropanoate:NAD+ oxidoreductase (decarboxylating, CoA-acetylating) (EC 1.2.1.18), encoded by OCPOBL_13455.
- NADP + CoA + 3-Oxopropanoate -> CO2 + NADPH + Acetyl-CoA in the cytosol. 3-Oxopropanoate:NADP+ oxidoreductase (decarboxylating, CoA-acetylating) (EC 1.2.1.18), encoded by OCPOBL_13455.
- NADP + CoA + 3-Oxopropanoate <-> H+ + NADPH + Malonyl-CoA in the cytosol. 3-oxopropanoate:NADP+ oxidoreductase (CoA-malonylating) (EC 1.2.1.18), encoded by OCPOBL_13455.
- H2O + 3-Hydroxypropanoyl-CoA -> 2 H+ + CoA + Hydracrylic acid in the cytosol. rxn02261 (EC 3.1.2.4), encoded by OCPOBL_18980.
- H2O + 3-Hydroxyisobutyryl-CoA -> 2 H+ + CoA + 3-Hydroxyisobutyrate in the cytosol. 3-Hydroxy-2-methylpropanoyl-CoA hydrolase (EC 3.1.2.4), encoded by OCPOBL_18980.
- H2O + (S)-3-Hydroxyisobutyryl-CoA -> H+ + CoA + 3-Hydroxyisobutyrate in the cytosol. (S)-3-Hydroxyisobutyryl-CoA hydrolase (EC 3.1.2.4), encoded by OCPOBL_18980.
- H2O + 3-Hydroxyisobutyryl-CoA -> 2 H+ + CoA + (2R)-3-hydroxy-2-methylpropanoate in the cytosol. 3-Hydroxy-2-methylpropanoyl-CoA hydrolase (EC 3.1.2.4), encoded by OCPOBL_18980.

Subsystem: propanoyl-CoA degradation II